AGORA2 Escherichia coli KTE39: Plant polysaccharide degradation
Organism: Escherichia coli KTE39
5 reactions and 4 genes.

1. UDP-apiose:apigenin 7-O-beta-D-glucoside 2-O-beta-D-apiofuranosyltransferase
   Apigenin 7-O-beta-D-glucoside + UDP-apiose ⇌ Apigenin 7-O-[beta-D-apiosyl-(1->2)-beta-D-glucoside] + H+ + UDP  (cytosol)
   Genes: WG9_RS19360

2. ATP:L-arabinose 1-phosphotransferase
   L-arabinose + ATP ⇌ ADP + beta-L-Arabinose 1-phosphate  (cytosol)
   Genes: WG9_RS01015 or WP_000144110.1

3. a-galactosidase (melibiose), EC 3.2.1.22
   H2O + Melibiose → D-Galactose + D-glucose  (cytosol)
   Genes: WG9_RS23620

4. a-galactosidase (stachyose), EC 3.2.1.22
   H2O + Stachyose ⇌ D-Galactose + Raffinose  (cytosol)
   Genes: WG9_RS23620

5. Raffinose galactohydrolase, EC 3.2.1.22
   H2O + Raffinose → D-Galactose + Sucrose  (cytosol)
   Genes: WG9_RS23620